Methionine and cysteine metabolism in Homo sapiens
Subsystem of Recon3D_consistent (saracardoso/Metabolic_Models), a genome-scale metabolic model of Homo sapiens. It holds 20 reactions and 13 genes.
The model file names no subsystems; reactions are grouped by the subsystem or pathway that their identifiers have in BiGG, VMH, KEGG or MetaCyc, so a group may be only a fragment of its pathway.

1. Sulfite:oxygen oxidoreductase Sulfur metabolism EC:1.8.3.1 (r0142)
   H2O + O2 + Sulfite -> Hydrogen peroxide + Sulfate  (mitochondria)
   Genes: SUOX
   Rhea 24603, 24601; KEGG R00533; MetaNetX MNXR104649

2. Amino-Acid N-Acetyltransferase (RE2030M), EC 2.3.1.1
   Acetyl-CoA + L-Methionine <-> N-Acetylmethionine + CoA + H+  (mitochondria)
   Genes: NAGS
   Rhea 44144, 44146; MetaNetX MNXR103591

3. Amino-Acid N-Acetyltransferase (RE2223M)
   Acetyl-CoA + L-Cysteine <-> N-acetyl-L-cysteine + CoA + H+  (mitochondria)
   Genes: NAGS
   MetaNetX MNXR103637

4. Hypotaurine Oxidase, Extracellular (HYPTROXe)
   2 Hypotaurine; 2-Aminoethanesulfinic acid + O2 -> 2 Taurine  (extracellular space)
   MetaNetX MNXR100764

5. 5- (Methylthio)-2, 3-Dioxopentyl-Phosphate Phosphohydrolase (Isomerizing) (HMR_5387)
   2,3-diketo-5-methylthio-1-phosphopentane + H2O -> 1,2-Dihydroxy-5-(Methylthio)Pent-1-En-3-One + Phosphate  (cytosol)
   Genes: ENOPH1

6. 1, 2-Dihydroxy-5- (Methylthio)Pent-1-En-3-One:Oxygen Oxidoreductase (Formate-Forming) (HMR_5389)
   1,2-Dihydroxy-5-(Methylthio)Pent-1-En-3-One + O2 -> 2-keto-4-methylthiobutyrate + Formate + 2 H+  (cytosol)
   Genes: ADI1

7. Arylesterase (RE1933C), EC 3.4.22.40
   Homocysteine thiolactone + H2O <-> H+ + L-Homocysteine  (cytosol)
   MetaNetX MNXR103581

8. Formation of Homocystine (LHCYSTIN)
   L-Homocystine + 2 Reduced glutathione <-> Oxidized glutathione + 2 L-Homocysteine  (cytosol)

9. N-Acyl-Aliphatic-L-Amino Acid Amidohydrolase (RE2640C), EC 3.5.1.14
   N-Acetylmethionine + H2O <-> Acetate + L-Methionine  (cytosol)
   Genes: ACY1
   MetaNetX MNXR103709

10. Methionine Transaminase (METTRANSc)
   L-Methionine + Pyruvate <-> 4-Methyl-Thio-Oxo-Butyrate + L-Alanine  (cytosol)

11. Methionine Decarboxylase (METDECARc)
   4-Methyl-Thio-Oxo-Butyrate + H+ -> 3 Methylthiopropionate C4H7O2S + CO2  (cytosol)

12. Acireductone Synthase (Homo Sapiens) (DKMPPD3_1)
   2,3-diketo-5-methylthio-1-phosphopentane + H2O -> 1,2-Dihydroxy-5-(methylthio)pent-1-en-3-one + H+ + Phosphate  (cytosol)

13. Acireductone dioxygenase (ACDO), EC 1.13.11.54
   1,2-Dihydroxy-5-(methylthio)pent-1-en-3-one + O2 -> 2-keto-4-methylthiobutyrate + Formate + H+  (cytosol)
   Rhea 24507, 24505; KEGG R07364; MetaNetX MNXR95227

14. L-Serine hydro-lyase (adding homocysteine) Glycine, serine and threonine metabolism EC:4.2.1.22 (r0210)
   Hydrosulfide + H+ + L-Serine -> L-Cysteine + H2O  (cytosol)
   Genes: CBS or LOC102724560
   MetaNetX MNXR105314

15. NADPH:CoA-glutathione oxidoreductase EC:1.8.1.9 (r0027), EC 1.8.1.10
   2 L-Cysteine + NADP+ <-> L Cystine + H+ + NADPH  (cytosol)
   Genes: TXNRD2 or TXNRD1
   MetaNetX MNXR105303

16. Formation of sulfocysteine (SFCYSc)
   L-Cysteine + H+ + Sulfite <-> S-Sulfo-L-cysteine  (cytosol)
   MetaNetX MNXR104355

17. L-Cysteine:NAD+ Oxidoreductase; (HMR_3996)
   2 L-Cysteine + NAD+ -> L Cystine + H+ + NADH  (cytosol)

18. Putrescine:oxygen oxidoreductase (deaminating) Urea cycle and metabolism of amino groups EC:1.4.3.6 (r0281), EC 1.4.3.10, 1.4.3.22
   H2O + O2 + Putrescine -> 4-Aminobutanal + Hydrogen peroxide + Ammonium  (extracellular space)
   Genes: AOC1
   Rhea 18274, 18273; KEGG R01151; MetaNetX MNXR103334

19. Histamine N-Methyltransferase (HMR_3915)
   S-Adenosyl-L-methionine + 5,6,7,8-Tetrahydrofolate -> 5-Methyltetrahydrofolate + S-Adenosyl-L-homocysteine  (cytosol)
   Genes: HNMT

20. S-Adenosyl-L-Methionine:Sarcosine N-Methyltransferase (HMR_4701)
   S-Adenosyl-L-homocysteine + N,N-Dimethylglycine + H+ -> S-Adenosyl-L-methionine + Sarcosine  (cytosol)
   Genes: SARDH or DMGDH

Genes: TXNRD2, TXNRD1, SUOX, NAGS, HNMT, SARDH, DMGDH, ENOPH1, ADI1, ACY1, CBS, LOC102724560, AOC1